# Lysine biosynthesis - Chitinophaga sp. 180180018-2
KEGG pathway chii00300
Organism: Chitinophaga sp. 180180018-2 (Prokaryotes > Bacteria > Bacteroidota > Chitinophaga)
Projected from a reference pathway through KEGG orthologs, so not all of it need apply to this organism.
Only part of this genome's gene assignments is listed here.
Class: Metabolism > Amino acid metabolism

Reactions
* LL-2,6-Diaminoheptanedioate <=> meso-2,6-Diaminoheptanedioate (R02735, EC 5.1.1.7). Catalysed by diaminopimelate epimerase: dapF (UNH65_17660).
* meso-2,6-Diaminoheptanedioate => L-Lysine. meso-2,6-Diaminoheptanedioate <=> L-Lysine + CO2 (R00451, EC 4.1.1.20). Catalysed by diaminopimelate decarboxylase: lysA (UNH65_26935).
* UDP-N-acetylmuramoyl-L-alanyl-gamma-D-glutamyl-meso-2,6-diaminopimelate => UDP-N-acetylmuramoyl-L-alanyl-D-glutamyl-6-carboxy-L-lysyl-D-alanyl-D-alanine. ATP + UDP-N-acetylmuramoyl-L-alanyl-gamma-D-glutamyl-meso-2,6-diaminopimelate + D-Alanyl-D-alanine <=> ADP + Orthophosphate + UDP-N-acetylmuramoyl-L-alanyl-D-glutamyl-6-carboxy-L-lysyl-D-alanyl-D-alanine (R04617, EC 6.3.2.10). Catalysed by Alr-MurF fusion protein: UNH65_32350.

Modules complete in this genome
* Lysine biosynthesis, DAP aminotransferase pathway, aspartate => lysine (M00527)
